One subsystem of S72_minglc_871_04-11-2021 (andreas-wagner-uzh/community-assembly-2022), a genome-scale metabolic model of an organism or community that the file does not name: 4 reactions.
The model file names no subsystems; reactions are grouped by the subsystem or pathway that their identifiers have in BiGG, VMH, KEGG or MetaCyc, so a group may be only a fragment of its pathway.

1. Quinate:NAD+ 5-oxidoreductase
   NAD + quin <-> NADH + H+ + 3dhq  (cytosol)

2. L-Aspartate:2-oxoglutarate aminotransferase
   L-Aspartate + pphn -> Oxaloacetate + Pretyrosine  (cytosol)

3. L-arogenate:NAD+ oxidoreductase
   NADP + Pretyrosine -> NADPH + CO2 + H+ + L-Tyrosine  (cytosol)

4. shikimate:NAD+ 3-oxidoreductase
   NAD + skm <-> NADH + H+ + 3dhsk  (cytosol)

Subsystem: Phenylalanine, tyrosine and tryptophan biosynthesis